One subsystem of Lactobacillus rhamnosus strain ASCC 3029 (Tjmoutinho/Lactobacillus), a genome-scale metabolic model of Lacticaseibacillus rhamnosus: 6 reactions and 7 genes.
The model file names no subsystems; reactions are grouped by the subsystem or pathway that their identifiers have in BiGG, VMH, KEGG or MetaCyc, so a group may be only a fragment of its pathway.

1. L-arogenate:2-oxoglutarate aminotransferase, EC 2.6.1.57, 2.6.1.78
   Oxaloacetate + Pretyrosine ⇌ L-Aspartate + Prephenate  (cytosol)
   Genes: 47715_._210_._peg_._1406 or 47715_._210_._peg_._2831

2. N-(5-Phospho-D-ribosyl)anthranilate:pyrophosphate phosphoribosyl-transferase, EC 2.4.2.18
   Anthranilate + PRPP → PPi + H+ + N-5-phosphoribosyl-anthranilate  (cytosol)
   Genes: 47715_._210_._peg_._2219

3. N-(5-Phospho-beta-D-ribosyl)anthranilate ketol-isomerase, EC 5.3.1.24
   N-5-phosphoribosyl-anthranilate ⇌ 1-(2-carboxyphenylamino)-1-deoxyribulose 5-phosphate  (cytosol)
   Genes: 47715_._210_._peg_._2217

4. 1-(2-Carboxyphenylamino)-1-deoxy-D-ribulose-5-phosphate carboxy-lyase(cyclizing), EC 4.1.1.48
   H+ + 1-(2-carboxyphenylamino)-1-deoxyribulose 5-phosphate → H2O + CO2 + Indoleglycerol phosphate  (cytosol)
   Genes: 47715_._210_._peg_._2218

5. (1S,2R)-1-C-(indol-3-yl)glycerol 3-phosphate D-glyceraldehyde-3-phosphate-lyase, EC 4.1.2.8, 4.2.1.20
   Indoleglycerol phosphate ⇌ Glyceraldehyde3-phosphate + indol  (cytosol)
   Genes: 47715_._210_._peg_._2215 and 47715_._210_._peg_._2216

6. L-serine hydro-lyase (adding indole; L-tryptophan-forming), EC 4.2.1.122, 4.2.1.20
   L-Serine + indol → H2O + L-Tryptophan  (cytosol)
   Genes: 47715_._210_._peg_._2215 and 47715_._210_._peg_._2216

Subsystem: Phenylalanine, tyrosine and tryptophan biosynthesis